One subsystem of Gut microbiome atlas model msp_0668, a genome-scale metabolic model of Coprococcus sp. CAG:782 (metagenomic species pangenome msp_0668): 17 reactions.
The model file names no subsystems; reactions are grouped by the subsystem or pathway that their identifiers have in BiGG, VMH, KEGG or MetaCyc, so a group may be only a fragment of its pathway.

reaction | equation | compartment | EC | gene rule | PMID
(R)-Mevalonate:NAD+ oxidoreductase (CoA-acetylating) | 2 NAD + CoA + Mevalonic acid <-> 2 NADH + 2 H+ + HMG-CoA | cytosol | 1.1.1.88 | - | -
ATP:(R)-mevalonate 5-phosphotransferase | ATP + Mevalonic acid -> ADP + 5-phosphomevalonate | cytosol | 2.7.1.36 | - | -
ATP:(R)-5-phosphomevalonate phosphotransferase | ATP + 5-phosphomevalonate <-> ADP + 5-diphosphomevalonate | cytosol | 2.7.4.2 | - | -
ATP:(R)-5-diphosphomevalonate carboxy-lyase (dehydrating) | ATP + 5-diphosphomevalonate -> ADP + Phosphate + CO2 + Isopentenyldiphosphate | cytosol | 4.1.1.33 | - | -
Isopentenyl-diphosphate delta3-delta2-isomerase | Isopentenyldiphosphate <-> DMAPP | cytosol | 5.3.3.2 | - | -
Dimethylallyl-diphosphate:isopentenyl-diphosphate | Isopentenyldiphosphate + DMAPP -> PPi + Geranyldiphosphate | cytosol | 2.5.1.1, 2.5.1.10, 2.5.1.29 | - | -
Geranyl-diphosphate:isopentenyl-diphosphate geranyltrans-transferase | Isopentenyldiphosphate + Geranyldiphosphate -> PPi + Farnesyldiphosphate | cytosol | 2.5.1.1, 2.5.1.10, 2.5.1.29 | - | -
trans,trans-Farnesyl-diphosphate:isopentenyl-diphosphate | Isopentenyldiphosphate + Farnesyldiphosphate -> PPi + Geranylgeranyl diphosphate | cytosol | 2.5.1.29 | - | -
decaprenyl synthase | 7 Isopentenyldiphosphate + Farnesyldiphosphate -> 7 PPi + all trans Decaprenyl diphosphate | cytosol | 2.5.1.91 | - | -
di-trans,poly-cis-Decaprenyl-diphosphate:isopentenyl-diphosphate | 7 Isopentenyldiphosphate + trans,trans,cis-Geranylgeranyl diphosphate -> 7 PPi + Bactoprenyl diphosphate | cytosol | 2.5.1.31 | - | -
CTP: 2-C-Methyl-D-erythritol 4-phosphate cytidylyltransferase | CTP + 2-C-methyl-D-erythritol4-phosphate <-> PPi + 4--cytidine5-diphospho-2-C-methyl-D-erythritol | cytosol | 2.7.7.60 | - | -
ATP: 4-(Cytidine 5'-diphospho)-2-C-methyl-D-erythritol | ATP + 4--cytidine5-diphospho-2-C-methyl-D-erythritol <-> ADP + 2-phospho-4--cytidine5-diphospho-2-C-methyl-D-erythritol | cytosol | 2.7.1.148 | - | -
2-Phospho-4-(cytidine 5'-diphospho)-2-C-methyl-D-erythritol | CMP + 2-C-methyl-D-erythritol2-4-cyclodiphosphate -> 2-phospho-4--cytidine5-diphospho-2-C-methyl-D-erythritol | cytosol | 4.6.1.12 | - | -
1-Deoxy-D-xylulose-5-phosphate isomeroreductase | NADP + 2-C-methyl-D-erythritol4-phosphate <-> NADPH + H+ + 1-deoxy-D-xylulose5-phosphate | cytosol | 1.1.1.267 | - | -
(E)-4-hydroxy-3-methylbut-2-en-1-yl-diphosphate:oxidized ferredoxinoxidoreductase (hydrating) | 2-C-methyl-D-erythritol2-4-cyclodiphosphate + 2 Reducedferredoxin <-> H2O + 1-Hydroxy-2-methyl-2-butenyl 4-diphosphate + 2 Oxidizedferredoxin | cytosol | 1.17.7.1 | - | -
isopentenyl-diphosphate:NAD(P)+ oxidoreductase | NADPH + H+ + 1-Hydroxy-2-methyl-2-butenyl 4-diphosphate -> H2O + NADP + Isopentenyldiphosphate | cytosol | 1.17.1.2 | - | -
1-hydroxy-2-methyl-2-(E)-butenyl 4-diphosphate reductase (dmpp) | NADH + H+ + 1-Hydroxy-2-methyl-2-butenyl 4-diphosphate -> H2O + NAD + DMAPP | cytosol | 1.17.1.2 | - | -

Subsystem: Terpenoid backbone biosynthesis